Model Exported from COBRA Toolbox (emilpaulitz/PCM): MetaCyc:NAD(P)/NADPH interconversion
Organism: Arabidopsis thaliana
3 reactions and 8 genes.

1. NADPH:NAD+ oxidoreductase, EC 1.6.1.1, 1.6.1.2, 1.6.1.3
   NAD+ + NADPH <=> NADH + NADP+  (chloroplast)

2. NADP+ 2'-phosphohydrolase, EC 3.1.3.108
   H2O, water + NADP+ => NAD+ + Orthophosphate  (chloroplast)
   Genes: GRMZM5G839422_T01.CDS or GRMZM2G110063_T01.CDS or GRMZM2G110063_T02.CDS
   Note: Evidence and GPR from Uniprot or BRENDA

3. ATP:NADH 2'-phosphotransferase, EC 2.7.1.86
   Adenosine 5-triphosphate + NADH => NADPH + Adenosine 5-diphosphate + H+, proton  (chloroplast)
   Genes: Potri.001G256100 or Potri.009G051500 or Potri.T085300 or Potri.011G104400 or Potri.T085900
   Note: Evidence and GPR from Uniprot or BRENDA